Pathway: Quorum sensing - Treponema pallidum subsp. pertenue Gauthier
KEGG pathway tpg02024
Organism: Treponema pallidum subsp. pertenue Gauthier (Prokaryotes > Bacteria > Spirochaetota > Treponema)
Genes are placed on KEGG's reference pathway by orthology. The organism may not use every step.
Class: Cellular Processes > Cellular community - prokaryotes

Genes
  fadD1 (TPEGAU_0145): long-chain-fatty-acid--CoA ligase [K01897; EC 6.2.1.3]
  TPEGAU_0262: cyclic nucleotide-binding protein [K10914]
  oppA (TPEGAU_0585): oligopeptide ABC superfamily ATP binding cassette transporter, membrane/binding protein [K02035]
  oxaA (TPEGAU_0949): Oxa1 family cytochrome oxidase biogenesis protein [K03217]
  secE (TPEGAU_0235): Sec family Type I general secretory pathway protein, subunit SecE [K03073]
  TPEGAU_0536: hypothetical protein [K03075]
  secY (TPEGAU_0208): Sec family Type I general secretory pathway protein SecY [K03076]
  yajC (TPEGAU_0409a): preprotein translocase subunit YajC [K03210]
  secA (TPEGAU_0379): Sec family Type I general secretory pathway protein SecA [K03070; EC 7.4.2.8]
  ftsY (TPEGAU_0578): Sec family Type I general secretory pathway protein [K03110]
  ffh (TPEGAU_0416): Sec family Type I general secretory pathway protein [K03106; EC 3.6.5.4]
